# Cyanoamino acid metabolism - Pseudonocardia sp. HH130629-09
KEGG pathway pseh00460
Organism: Pseudonocardia sp. HH130629-09 (Prokaryotes > Bacteria > Actinomycetota > Pseudonocardia)
The steps and any description are KEGG's general ones. This genome's genes are matched to them by orthology.
Class: Metabolism > Metabolism of other amino acids

[Reactions]
Formamide => Ammonia. Formamide + H2O <=> Formate + Ammonia (R00524, EC 3.5.1.49). Catalysed by formamidase: XF36_21095.
Glycine <=> L-Serine. 5,10-Methylenetetrahydrofolate + Glycine + H2O <=> Tetrahydrofolate + L-Serine (R00945, EC 2.1.2.1). Catalysed by glycine hydroxymethyltransferase: glyA (XF36_26650), XF36_19450.
